One subsystem of KBase model GCF_000208405.1, a genome-scale metabolic model of Selenomonas sputigena ATCC 35185: 6 reactions and 4 genes.
The model file names no subsystems; reactions are grouped by the subsystem or pathway that their identifiers have in BiGG, VMH, KEGG or MetaCyc, so a group may be only a fragment of its pathway.

- ATP + Toxopyrimidine <=> ADP + H+ + 4-Amino-5-phosphomethyl-2-methylpyrimidine in the cytosol. ATP:4-amino-5-hydroxymethyl-2-methylpyrimidine 5-phosphotransferase (EC 2.7.1.49), encoded by SELSP_RS00115. KEGG R03471.
- ATP + H+ + 4-Amino-5-phosphomethyl-2-methylpyrimidine <=> ADP + 4-Amino-2-methyl-5-diphosphomethylpyrimidine in the cytosol. ATP:4-amino-2-methyl-5-phosphomethylpyrimidine phosphotransferase (EC 2.7.4.7), encoded by SELSP_RS00115. KEGG R04509.
- 4-Methyl-5--2-phosphoethyl-thiazole + 4-Amino-2-methyl-5-diphosphomethylpyrimidine <=> PPi + Thiamine phosphate in the cytosol. 2-methyl-4-amino-5-hydroxymethylpyrimidine-diphosphate:4-methyl-5-(2-phosphoethyl)-thiazole 2-methyl-4-aminopyridine-5-methenyltransferase (EC 2.5.1.3), encoded by SELSP_RS10630. KEGG R03223.
- ATP + H+ + Thiamine phosphate => ADP + TPP in the cytosol. ATP:thiamin-phosphate phosphotransferase (EC 2.7.4.16), no gene assigned. KEGG R00617.
- ATP + Thiamin <=> AMP + TPP + H+ in the cytosol. ATP:thiamine diphosphotransferase (EC 2.7.6.2), encoded by SELSP_RS06445. KEGG R00619.
- Pyruvate + H+ + Glyceraldehyde3-phosphate => CO2 + 1-deoxy-D-xylulose5-phosphate in the cytosol. 1-Deoxy-D-xylulose-5-phosphate pyruvate-lyase (carboxylating) (EC 2.2.1.7), encoded by SELSP_RS05425. KEGG R05636.

Subsystem: Thiamine metabolism